One subsystem of model_1 (rafaefarrukh/BSc_Thesis), a genome-scale metabolic model of an organism or community that the file does not name: 6 reactions and 9 genes.
The model file names no subsystems; reactions are grouped by the subsystem or pathway that their identifiers have in BiGG, VMH, KEGG or MetaCyc, so a group may be only a fragment of its pathway.

reaction | equation | compartment | EC | gene rule | PMID
Acyl-CoA dehydrogenase (butanoyl-CoA) | Crotonoyl-CoA + H+ + NADH => Butanoyl-CoA + NAD+ | cytosol | 1.3.1.44, 1.3.1.9, 1.3.99.2 | BHNFPM_00492 or BHNFPM_02959 or BHNFPM_03511 or BHNFPM_04190 or BHNFPM_04191 | -
Acyl-CoA dehydrogenase (hexanoyl-CoA) | H+ + Trans-Hex-2-enoyl-CoA + NADH <=> Hexanoyl-CoA (n-C6:0CoA) + NAD+ | cytosol | 1.3.1.44 | BHNFPM_04190 or BHNFPM_04191 | -
Acyl-CoA dehydrogenase (octanoyl-CoA) | NAD+ + Octanoyl-CoA (n-C8:0CoA) <=> H+ + NADH + Trans-Oct-2-enoyl-CoA | cytosol | 1.3.99.3 | BHNFPM_04190 or BHNFPM_04191 | -
Fatty acid  CoA ligase  tetradecanoate | ATP + CoA + Tetradecanoate (n-C14:0) => AMP + Diphosphate + Tetradecanoyl-CoA (n-C14:0CoA) | cytosol | - | BHNFPM_01655 or BHNFPM_02506 or BHNFPM_03170 or BHNFPM_04383 | -
Acyl-CoA dehydrogenase (tetradecanoyl-CoA) | NAD+ + Tetradecanoyl-CoA (n-C14:0CoA) <=> H+ + NADH + Trans-Tetradec-2-enoyl-CoA | cytosol | 1.3.99.3 | BHNFPM_04190 or BHNFPM_04191 | -
Fatty acid  CoA ligase  octadecanoate | ATP + CoA + Octadecanoate (n-C18:0) <=> AMP + Diphosphate + Stearyl CoA n C180CoA | cytosol | 6.2.1.3 | BHNFPM_01655 or BHNFPM_02506 or BHNFPM_03170 or BHNFPM_04383 | -

Subsystem: Fatty Acid Degradation